De Novo Triacylglycerol Biosynthesis TG(22:0/a-13:0/i-19:0) (SMP0106218, PW107259)

Organism: Rattus norvegicus
Category: Metabolic

Description
A triglyceride (TG, triacylglycerol, TAG, or triacylglyceride) is an ester derived from glycerol and three fatty acids. Triglycerides are the main constituents of body fat in humans and other animals, as well as vegetable fat. They are also present in the blood to enable the bidirectional transference of adipose fat and blood glucose from the liver, and are a major component of human skin oils (Wikipedia). De novo biosynthesis of triglycerides is also known as the phosphatidic acid pathway, and it is mainly associated with the liver and adipose tissue. All membrane-localized enzymes are coloured dark green in the image. First, dihydroxyacetone phosphate (or glycerone phosphate) from glycolysis is used by the cytosolic enzyme glycerol-3-phosphate dehydrogenase [NAD(+)] to synthesize sn-glycerol 3-phosphate. Second, the mitochondrial outer membrane enzyme glycerol-3-phosphate acyltransferase esterifies an acyl-group to the sn-1 position of sn-glycerol 3-phosphate to form 1-acyl-sn-glycerol 3-phosphate (lysophosphatidic acid or LPA). The next three steps are localized to the endoplasmic reticulum membrane. The enzyme 1-acyl-sn-glycerol-3-phosphate acyltransferase converts LPA into phosphatidic acid (1,2-diacyl-sn-glycerol 3-phosphate) by esterifying an acyl-group to the sn-2 position of the glycerol backbone. Next, magnesium-dependent phosphatidate phosphatase catalyzes the conversion of phosphatidic acid into diacylglycerol. Last, the enzyme diacylglycerol O-acyltransferase synthesizes triacylglycerol from diacylglycerol and a fatty acyl-CoA.

Proteins
Glycerol-3-phosphate dehydrogenase [NAD(+)] (Gpd1l, D3ZAP9); Glycerol-3-phosphate acyltransferase 2, mitochondrial (Gpat2, D3ZI76); 1-acylglycerol-3-phosphate O-acyltransferase 1; Lipin 2; Diacylglycerol O-acyltransferase 1 (Dgat1, Q9ERM3)

Metabolites
Anteisotridecanoyl-CoA; Coenzyme A; DG(22:0/a-13:0/0:0); Dihydroxyacetone phosphate; Docosanoyl-CoA; Glycerol 3-phosphate; Hydrogen Ion; Isononadecanoyl-CoA; LPA(22:0/0:0); NAD; NADH; PA(22:0/a-13:0); Phosphate; TG(22:0/a-13:0/i-19:0); Water

Steps
1. NADH + Dihydroxyacetone phosphate + Hydrogen Ion => NAD + Glycerol 3-phosphate; catalysed by Glycerol-3-phosphate dehydrogenase [NAD(+)], cytoplasmic (Gpd1l)
2. Docosanoyl-CoA + Glycerol 3-phosphate => Coenzyme A + LPA(22:0/0:0); catalysed by Glycerol-3-phosphate acyltransferase 2, mitochondrial (Gpat2)
3. Transport: LPA(22:0/0:0) [Mitochondrial Outer Membrane] => LPA(22:0/0:0) [Endoplasmic Reticulum Membrane]
4. Anteisotridecanoyl-CoA + LPA(22:0/0:0) => Coenzyme A + PA(22:0/a-13:0); catalysed by 1-acylglycerol-3-phosphate O-acyltransferase 1
5. PA(22:0/a-13:0) + Water => Phosphate + DG(22:0/a-13:0/0:0); catalysed by Lipin 2
6. Isononadecanoyl-CoA + DG(22:0/a-13:0/0:0) => Coenzyme A + TG(22:0/a-13:0/i-19:0); catalysed by Diacylglycerol O-acyltransferase (Dgat1)

Linked pathways
Glycolysis via Dihydroxyacetone phosphate